Glycerophospholipid metabolism in Sulfurihydrogenibium azorense Az-Fu1
Subsystem of KBase model GCF_000021545.1, a genome-scale metabolic model of Sulfurihydrogenibium azorense Az-Fu1. It holds 39 reactions and 11 genes.
The model file names no subsystems; reactions are grouped by the subsystem or pathway that their identifiers have in BiGG, VMH, KEGG or MetaCyc, so a group may be only a fragment of its pathway.

1. sn-Glycerol-3-phosphate:NADP+ 2-oxidoreductase (rxn00612_c0), EC 1.1.1.94
   NADP + Glycerol-3-phosphate ⇌ NADPH + H+ + Glycerone-phosphate  (cytosol)
   Genes: SULAZ_RS00060

2. sn-Glycerol-3-phosphate:NAD+ 2-oxidoreductase (rxn00611_c0), EC 1.1.1.8, 1.1.1.94
   NAD + Glycerol-3-phosphate ⇌ NADH + H+ + Glycerone-phosphate  (cytosol)
   Genes: SULAZ_RS00060

3. glycerol-3-phosphate acyltransferase (C18:0) (rxn08551_c0), EC 2.3.1.15
   H+ + Glycerol-3-phosphate + Octadecanoyl-ACP → ACP + 1-octadecanoyl-sn-glycerol 3-phosphate  (cytosol)
   Genes: SULAZ_RS07665 and SULAZ_RS05810

4. 1-octadecanoyl-sn-glycerol 3-phosphate O-acyltransferase (n-C18:0) (rxn08088_c0), EC 2.3.1.51
   2 H+ + Octadecanoyl-ACP + 1-octadecanoyl-sn-glycerol 3-phosphate → ACP + 1,2-dioctadecanoyl-sn-glycerol 3-phosphate  (cytosol)
   Genes: SULAZ_RS01445 and SULAZ_RS06260

5. CDP-diacylglycerol synthetase (n-C18:0) (rxn08311_c0), EC 2.7.7.41
   CTP + 1,2-dioctadecanoyl-sn-glycerol 3-phosphate ⇌ PPi + H+ + CDP-1,2-dioctadecanoylglycerol  (cytosol)
   Genes: SULAZ_RS08100

6. Phosphatidylglycerol synthase (n-C18:0) (rxn09113_c0), EC 2.7.8.5
   Glycerol-3-phosphate + CDP-1,2-dioctadecanoylglycerol ⇌ CMP + Phosphatidylglycerophosphate dioctadecanoyl  (cytosol)
   Genes: SULAZ_RS07540 and SULAZ_RS00385 and SULAZ_RS05815 and SULAZ_RS03835

7. phosphatidylglycerol phosphate phosphatase (n-C18:0) (rxn09106_c0), EC 3.1.3.27
   H2O + Phosphatidylglycerophosphate dioctadecanoyl → Phosphate + H+ + Phosphatidylglycerol dioctadecanoyl  (cytosol)
   Genes: SULAZ_RS00645

8. Phosphatidylserine syntase (n-C18:0) (rxn09210_c0), EC 2.7.8.8
   L-Serine + CDP-1,2-dioctadecanoylglycerol → CMP + 2 H+ + phosphatidylserine dioctadecanoyl  (cytosol)

9. Phosphatidylserine decarboxylase (n-C18:0) (rxn09202_c0), EC 4.1.1.65
   2 H+ + phosphatidylserine dioctadecanoyl → CO2 + phosphatidylethanolamine dioctadecanoyl  (cytosol)

10. glycerol-3-phosphate acyltransferase (C12:0) (rxn08546_c0), EC 2.3.1.15
   Glycerol-3-phosphate + Dodecanoyl-ACP → ACP + 1-dodecanoyl-sn-glycerol 3-phosphate  (cytosol)
   Genes: SULAZ_RS07665 and SULAZ_RS05810

11. 1-tetradecanoyl-sn-glycerol 3-phosphate O-acyltransferase (n-C12:0) (rxn08083_c0), EC 2.3.1.51
   H+ + Dodecanoyl-ACP + 1-dodecanoyl-sn-glycerol 3-phosphate → ACP + 1,2-didodecanoyl-sn-glycerol 3-phosphate  (cytosol)
   Genes: SULAZ_RS06260 and SULAZ_RS01445

12. CDP-diacylglycerol synthetase (n-C12:0) (rxn08306_c0), EC 2.7.7.41
   CTP + 1,2-didodecanoyl-sn-glycerol 3-phosphate ⇌ PPi + H+ + CDP-1,2-didodecanoylglycerol  (cytosol)
   Genes: SULAZ_RS08100

13. Phosphatidylglycerol synthase (n-C12:0) (rxn09108_c0), EC 2.7.8.5
   Glycerol-3-phosphate + CDP-1,2-didodecanoylglycerol ⇌ CMP + Phosphatidylglycerophosphate didodecanoyl  (cytosol)
   Genes: SULAZ_RS03835 and SULAZ_RS00385 and SULAZ_RS05815 and SULAZ_RS07540

14. phosphatidylglycerol phosphate phosphatase (n-C14:0) (rxn09101_c0), EC 3.1.3.27
   H2O + Phosphatidylglycerophosphate didodecanoyl → Phosphate + H+ + Phosphatidylglycerol didodecanoyl  (cytosol)
   Genes: SULAZ_RS00645

15. glycerol-3-phosphate acyltransferase (C14:0) (rxn08547_c0), EC 2.3.1.15
   Glycerol-3-phosphate + Myristoyl-ACP → ACP + 1-tetradecanoyl-sn-glycerol 3-phosphate  (cytosol)
   Genes: SULAZ_RS07665 and SULAZ_RS05810

16. 1-tetradecanoyl-sn-glycerol 3-phosphate O-acyltransferase (n-C14:0) (rxn08084_c0), EC 2.3.1.51
   H+ + Myristoyl-ACP + 1-tetradecanoyl-sn-glycerol 3-phosphate → ACP + 1,2-ditetradecanoyl-sn-glycerol 3-phosphate  (cytosol)
   Genes: SULAZ_RS06260 and SULAZ_RS01445

17. CDP-diacylglycerol synthetase (n-C14:0) (rxn08307_c0), EC 2.7.7.41
   CTP + 1,2-ditetradecanoyl-sn-glycerol 3-phosphate ⇌ PPi + H+ + CDP-1,2-ditetradecanoylglycerol  (cytosol)
   Genes: SULAZ_RS08100

18. Phosphatidylglycerol synthase (n-C14:0) (rxn09109_c0), EC 2.7.8.5
   Glycerol-3-phosphate + CDP-1,2-ditetradecanoylglycerol ⇌ CMP + Phosphatidylglycerophosphate ditetradecanoyl  (cytosol)
   Genes: SULAZ_RS03835 and SULAZ_RS00385 and SULAZ_RS05815 and SULAZ_RS07540

19. phosphatidylglycerol phosphate phosphatase (n-C14:0) (rxn09102_c0), EC 3.1.3.27
   H2O + Phosphatidylglycerophosphate ditetradecanoyl → Phosphate + H+ + Phosphatidylglycerol ditetradecanoyl  (cytosol)
   Genes: SULAZ_RS00645

20. glycerol-3-phosphate acyltransferase (C18:1) (rxn08552_c0), EC 2.3.1.15
   2 H+ + Glycerol-3-phosphate + Octadecenoyl-ACP → ACP + 1-octadec-11-enoyl-sn-glycerol 3-phosphate  (cytosol)
   Genes: SULAZ_RS07665 and SULAZ_RS05810

21. 1-octadec-7-enoyl-sn-glycerol 3-phosphate O-acyltransferase (n-C18:1) (rxn08089_c0), EC 2.3.1.51
   H+ + Octadecenoyl-ACP + 1-octadec-11-enoyl-sn-glycerol 3-phosphate → ACP + 1,2-dioctadec-11-enoyl-sn-glycerol 3-phosphate  (cytosol)
   Genes: SULAZ_RS01445 and SULAZ_RS06260

22. CDP-diacylglycerol synthetase (n-C18:1) (rxn08312_c0), EC 2.7.7.41
   CTP + 1,2-dioctadec-11-enoyl-sn-glycerol 3-phosphate ⇌ PPi + H+ + CDP-1,2-dioctadec-11-enoylglycerol  (cytosol)
   Genes: SULAZ_RS08100

23. Phosphatidylglycerol synthase (n-C18:1) (rxn09114_c0), EC 2.7.8.5
   Glycerol-3-phosphate + CDP-1,2-dioctadec-11-enoylglycerol ⇌ CMP + Phosphatidylglycerophosphate dioctadec-11-enoyl  (cytosol)
   Genes: SULAZ_RS07540 and SULAZ_RS00385 and SULAZ_RS05815 and SULAZ_RS03835

24. phosphatidylglycerol phosphate phosphatase (n-C18:1) (rxn09107_c0), EC 3.1.3.27
   H2O + Phosphatidylglycerophosphate dioctadec-11-enoyl → Phosphate + H+ + Phosphatidylglycerol dioctadec-11-enoyl  (cytosol)
   Genes: SULAZ_RS00645

25. glycerol-3-phosphate acyltransferase (C14:1) (rxn08548_c0), EC 2.3.1.15
   2 H+ + Glycerol-3-phosphate + Tetradecenoyl-ACP → ACP + 1-tetradec-7-enoyl-sn-glycerol 3-phosphate  (cytosol)
   Genes: SULAZ_RS07665 and SULAZ_RS05810

26. 1-tetradec-7-enoyl-sn-glycerol 3-phosphate O-acyltransferase (n-C14:1) (rxn08085_c0), EC 2.3.1.51
   H+ + Tetradecenoyl-ACP + 1-tetradec-7-enoyl-sn-glycerol 3-phosphate → ACP + 1,2-ditetradec-7-enoyl-sn-glycerol 3-phosphate  (cytosol)
   Genes: SULAZ_RS01445 and SULAZ_RS06260

27. CDP-diacylglycerol synthetase (n-C14:1) (rxn08308_c0), EC 2.7.7.41
   CTP + 1,2-ditetradec-7-enoyl-sn-glycerol 3-phosphate ⇌ PPi + H+ + CDP-1,2-ditetradec-7-enoylglycerol  (cytosol)
   Genes: SULAZ_RS08100

28. Phosphatidylglycerol synthase (n-C14:1) (rxn09110_c0), EC 2.7.8.5
   Glycerol-3-phosphate + CDP-1,2-ditetradec-7-enoylglycerol ⇌ CMP + Phosphatidylglycerophosphate ditetradec-7-enoyl  (cytosol)
   Genes: SULAZ_RS07540 and SULAZ_RS00385 and SULAZ_RS05815 and SULAZ_RS03835

29. phosphatidylglycerol phosphate phosphatase (n-C14:1) (rxn09103_c0), EC 3.1.3.27
   H2O + Phosphatidylglycerophosphate ditetradec-7-enoyl → Phosphate + H+ + Phosphatidylglycerol ditetradec-7-enoyl  (cytosol)
   Genes: SULAZ_RS00645

30. glycerol-3-phosphate acyltransferase (C16:1) (rxn08550_c0), EC 2.3.1.15
   2 H+ + Glycerol-3-phosphate + Hexadecenoyl-ACP → ACP + 1-hexadec-9-enoyl-sn-glycerol 3-phosphate  (cytosol)
   Genes: SULAZ_RS07665 and SULAZ_RS05810

31. 1-hexadec-7-enoyl-sn-glycerol 3-phosphate O-acyltransferase (n-C16:1) (rxn08087_c0), EC 2.3.1.51
   H+ + Hexadecenoyl-ACP + 1-hexadec-9-enoyl-sn-glycerol 3-phosphate → ACP + 1,2-dihexadec-9-enoyl-sn-glycerol 3-phosphate  (cytosol)
   Genes: SULAZ_RS01445 and SULAZ_RS06260

32. CDP-diacylglycerol synthetase (n-C16:1) (rxn08310_c0), EC 2.7.7.41
   CTP + 1,2-dihexadec-9-enoyl-sn-glycerol 3-phosphate ⇌ PPi + H+ + CDP-1,2-dihexadec-9-enoylglycerol  (cytosol)
   Genes: SULAZ_RS08100

33. Phosphatidylglycerol synthase (n-C16:1) (rxn09112_c0), EC 2.7.8.5
   Glycerol-3-phosphate + CDP-1,2-dihexadec-9-enoylglycerol ⇌ CMP + Phosphatidylglycerophosphate dihexadec-9-enoyl  (cytosol)
   Genes: SULAZ_RS07540 and SULAZ_RS00385 and SULAZ_RS05815 and SULAZ_RS03835

34. phosphatidylglycerol phosphate phosphatase (n-C16:1) (rxn09105_c0), EC 3.1.3.27
   H2O + Phosphatidylglycerophosphate dihexadec-9-enoyl → Phosphate + H+ + Phosphatidylglycerol dihexadec-9-enoyl  (cytosol)
   Genes: SULAZ_RS00645

35. glycerol-3-phosphate acyltransferase (C16:0) (rxn08549_c0), EC 2.3.1.15
   2 H+ + Glycerol-3-phosphate + Palmitoyl-ACP → ACP + 1-hexadecanoyl-sn-glycerol 3-phosphate  (cytosol)
   Genes: SULAZ_RS07665 and SULAZ_RS05810

36. 1-hexadecanoyl-sn-glycerol 3-phosphate O-acyltransferase (n-C16:0) (rxn08086_c0), EC 2.3.1.51
   H+ + Palmitoyl-ACP + 1-hexadecanoyl-sn-glycerol 3-phosphate → ACP + 1,2-dihexadecanoyl-sn-glycerol 3-phosphate  (cytosol)
   Genes: SULAZ_RS06260 and SULAZ_RS01445

37. CDP-diacylglycerol synthetase (n-C16:0) (rxn08309_c0), EC 2.7.7.41
   CTP + 1,2-dihexadecanoyl-sn-glycerol 3-phosphate ⇌ PPi + H+ + CDP-1,2-dihexadecanoylglycerol  (cytosol)
   Genes: SULAZ_RS08100

38. Phosphatidylglycerol synthase (n-C16:0) (rxn09111_c0), EC 2.7.8.5
   Glycerol-3-phosphate + CDP-1,2-dihexadecanoylglycerol ⇌ CMP + Phosphatidylglycerophosphate dihexadecanoyl  (cytosol)
   Genes: SULAZ_RS07540 and SULAZ_RS00385 and SULAZ_RS05815 and SULAZ_RS03835

39. phosphatidylglycerol phosphate phosphatase (n-C16:0) (rxn09104_c0), EC 3.1.3.27
   H2O + Phosphatidylglycerophosphate dihexadecanoyl → Phosphate + H+ + Phosphatidylglycerol dihexadecanoyl  (cytosol)
   Genes: SULAZ_RS00645